ArabidopsisCoreModel (emilpaulitz/PCM): Valine, leucine and isoleucine biosynthesis,2-Oxocarboxylic acid metabolism,MetaCyc:L-leucine biosynthesis
Organism: Arabidopsis thaliana
4 reactions and 5 genes.

- 2 H+ + alpha-Isopropylmalate <=> H2O + 2-Isopropylmaleate in the chloroplast. 2-Isopropylmalate hydro-lyase (EC 4.2.1.33), encoded by AT2G43090 and IIL1.
- 2 H+ + (2R,3S)-3-Isopropylmalate <=> H2O + 2-Isopropylmaleate in the chloroplast. 3-Isopropylmalate hydro-lyase (EC 4.2.1.33), encoded by AT2G43090 and IIL1.
- H+ + NAD+ + (2R,3S)-3-Isopropylmalate => NADH + (2S)-2-Isopropyl-3-oxosuccinate in the chloroplast. (2R,3S)-3-isopropylmalate:NAD+ oxidoreductase (EC 1.1.1.85), encoded by IMD3 or IMD2 or IMD1.
- (2S)-2-Isopropyl-3-oxosuccinate => H+ + CO2 + 4-Methyl-2-oxopentanoate in the chloroplast. 2-Oxo-4-methyl-3-carboxypentanoate decarboxylation (EC 1.1.1.85), encoded by IMD3 or IMD2 or IMD1.

Genes: IMD3, IMD2, IMD1, AT2G43090, IIL1